Glycine, serine, alanine, and threonine metabolism in Bacteroides cellulosilyticus WH2
Subsystem of AGORA2 Bacteroides cellulosilyticus WH2, a genome-scale metabolic model of Bacteroides cellulosilyticus WH2, version 2.01. It holds 19 reactions and 25 genes.

- L-aspartate + ATP => 4-Phospho-L-aspartate + ADP in the cytosol. aspartate kinase, irreversible, encoded by BWH2_RS0111945 or BWH2_RS0106875 or BWH2_RS0124690.
- L-Aspartate 4-semialdehyde + NADP+ + phosphate <=> 4-Phospho-L-aspartate + H+ + NADPH in the cytosol. aspartate-semialdehyde dehydrogenase (EC 1.2.1.11), encoded by BWH2_RS0100440.
- Choline sulfate + H2O => Choline + H+ + sulfate in the cytosol. Choline sulfate sulfohydrolase (EC 3.1.6.6), encoded by BWH2_RS0101035 or BWH2_RS0101835 or BWH2_RS0111740 or BWH2_RS0111725 or BWH2_RS0111730 or BWH2_RS0114405.
- L-homoserine + NAD+ <=> L-Aspartate 4-semialdehyde + H+ + NADH in the cytosol. homoserine dehydrogenase (NADH) (EC 1.1.1.3), encoded by BWH2_RS0111945.
- L-homoserine + NADP+ <=> L-Aspartate 4-semialdehyde + H+ + NADPH in the cytosol. homoserine dehydrogenase (NADPH) (EC 1.1.1.3), encoded by BWH2_RS0111945.
- 3-Phospho-D-glycerate + NAD+ <=> 3-phosphonatooxypyruvate(3-) + H+ + NADH in the cytosol. 3-Phospho-D-glycerateNAD+ 2-oxidoreductase (EC 1.1.1.95), encoded by BWH2_RS0123910 or BWH2_RS0123795.
- 3-phosphonatooxypyruvate(3-) + L-glutamate => 2-Oxoglutarate + O-Phospho-L-serine in the cytosol. Phosphoserine Transaminase (EC 2.6.1.52), encoded by BWH2_RS0123800.
- H2O + O-Phospho-L-serine => phosphate + L-serine in the cytosol. Phosphoserine Phosphatase (L-Serine) (EC 3.1.3.3), encoded by BWH2_RS0116565.
- L-serine + 5,6,7,8-Tetrahydrofolate <=> Glycine + H2O + 5,10-Methylenetetrahydrofolate in the cytosol. Glycine Hydroxymethyltransferase, Reversible (EC 2.1.2.1), encoded by BWH2_RS0115635.
- Glycine + H+ + Lipoylprotein => S-Aminomethyldihydrolipoylprotein + CO2 in the cytosol. glycine-cleavage complex (EC 1.4.4.2), encoded by BWH2_RS0123645.
- S-Aminomethyldihydrolipoylprotein + 5,6,7,8-Tetrahydrofolate => Dihydrolipolprotein + 5,10-Methylenetetrahydrofolate + Ammonium in the cytosol. glycine cleavage complex (EC 2.1.2.10), encoded by BWH2_RS0105435 and BWH2_RS0121700.
- Dihydrolipolprotein + NAD+ => H+ + Lipoylprotein + NADH in the cytosol. glycine-cleavage complex (EC 1.8.1.4), encoded by BWH2_RS0103560 or (BWH2_RS0105435 and BWH2_RS0123645) or (unknown gene and BWH2_RS0105435 and unknown gene).
- Acetyl-CoA + Glycine <=> L-2-amino-3-oxobutanoic acid + CoA in the cytosol. glycine C-acetyltransferase (EC 2.3.1.29), encoded by BWH2_RS0106855.
- L-threonine <=> Acetaldehyde + Glycine in the cytosol. Threonine Aldolase (EC 4.1.2.5), encoded by BWH2_RS0118155.
- Pyruvate + L-serine <=> L-alanine + 3-hydroxypyruvate in the cytosol. serine-pyruvate aminotransferase (EC 2.6.1.51), encoded by unknown gene and BWH2_RS0101655.
- H+ + 3-hydroxypyruvate + NADH <=> D-glycerate + NAD+ in the cytosol. glycerate dehydrogenase (EC 1.1.1.29), encoded by BWH2_RS0123765.
- H+ + 3-hydroxypyruvate + NADPH <=> D-glycerate + NADP+ in the cytosol. Glycerate dehydrogenase (NADP) (EC 1.1.1.79, 1.1.1.81), encoded by BWH2_RS0123765.
- H2O + O-phosphonato-L-homoserine(2-) => phosphate + L-threonine in the cytosol. Threonine Synthase (EC 4.2.3.1), encoded by BWH2_RS0111935.
- NAD+ + L-threonine => L-2-amino-3-oxobutanoic acid + H+ + NADH in the cytosol. L-threonine dehydrogenase (EC 1.1.1.103), encoded by BWH2_RS0106850.

Genes: BWH2_RS0100440, BWH2_RS0111945, BWH2_RS0106875, BWH2_RS0124690, BWH2_RS0101035, BWH2_RS0101835, BWH2_RS0111740, BWH2_RS0111725, BWH2_RS0111730, BWH2_RS0114405, BWH2_RS0123645, BWH2_RS0105435, BWH2_RS0121700, BWH2_RS0103560, BWH2_RS0115635, BWH2_RS0106855, BWH2_RS0123765, BWH2_RS0123910, BWH2_RS0123795, BWH2_RS0123800, BWH2_RS0116565, BWH2_RS0101655, BWH2_RS0118155, BWH2_RS0106850, BWH2_RS0111935